Fructose and mannose metabolism in Clostridium saccharoperbutylacetonicum N1-4(HMT)
Subsystem of KBase model GCF_000340885.1, a genome-scale metabolic model of Clostridium saccharoperbutylacetonicum N1-4(HMT). It holds 8 reactions and 11 genes.
The model file names no subsystems; reactions are grouped by the subsystem or pathway that their identifiers have in BiGG, VMH, KEGG or MetaCyc, so a group may be only a fragment of its pathway.

reaction | equation | compartment | EC | gene rule | PMID
rxn01492_c0: ATP:D-fructose-1-phosphate 6-phosphotransferase | ATP + D-fructose-1-phosphate <-> ADP + H+ + D-fructose-1,6-bisphosphate | cytosol | 2.7.1.56 | CSPA_RS16190 | -
rxn01870_c0: D-Fructose 1-phosphate D-glyceraldehyde-3-phosphate-lyase | D-fructose-1-phosphate <-> Glycerone-phosphate + D-Glyceraldehyde | cytosol | 4.1.2.13 | CSPA_RS19390 and CSPA_RS19395 and CSPA_RS16085 | -
rxn01621_c0: L-Rhamnulose-1-phosphate lactaldehyde-lyase | L-Rhamnulose 1-phosphate <-> Glycerone-phosphate + L-Lactaldehyde | cytosol | 4.1.2.19 | CSPA_RS18530 | -
rxn00634_c0: D-Glucitol:NAD+ 2-oxidoreductase | NAD + Sorbitol <-> NADH + H+ + D-Fructose | cytosol | 1.1.1.124, 1.1.1.138, 1.1.1.14 | CSPA_RS10545 | -
rxn01761_c0: L-Rhamnose ketol-isomerase | L-Rhamnose <-> L-Rhamnulose | cytosol | 5.3.1.14 | CSPA_RS18535 | -
rxn02161_c0: ATP:L-rhamnulose 1-phosphotransferase | ATP + L-Rhamnulose <-> ADP + H+ + L-Rhamnulose 1-phosphate | cytosol | 2.7.1.5 | CSPA_RS18540 | -
rxn01329_c0: D-Mannose 6-phosphate 1,6-phosphomutase | D-mannose-6-phosphate <-> D-Mannose1-phosphate | cytosol | 5.4.2.8 | CSPA_RS05230 | -
rxn00640_c0: GDP:D-mannose-1-phosphate guanylyltransferase | GDP + D-Mannose1-phosphate <-> Phosphate + GDP-mannose | cytosol | 2.7.7.22 | CSPA_RS01830 and CSPA_RS01815 | -

Genes: CSPA_RS16190, CSPA_RS18540, CSPA_RS19390, CSPA_RS19395, CSPA_RS16085, CSPA_RS01830, CSPA_RS01815, CSPA_RS10545, CSPA_RS18535, CSPA_RS18530, CSPA_RS05230